Organism: Bos taurus
Category: Metabolic

Summary
A triglyceride (TG, triacylglycerol, TAG, or triacylglyceride) is an ester derived from glycerol and three fatty acids. Triglycerides are the main constituents of body fat in humans and other animals, as well as vegetable fat. They are also present in the blood to enable the bidirectional transference of adipose fat and blood glucose from the liver, and are a major component of human skin oils (Wikipedia). De novo biosynthesis of triglycerides is also known as the phosphatidic acid pathway, and it is mainly associated with the liver and adipose tissue. All membrane-localized enzymes are coloured dark green in the image. First, dihydroxyacetone phosphate (or glycerone phosphate) from glycolysis is used by the cytosolic enzyme glycerol-3-phosphate dehydrogenase [NAD(+)] to synthesize sn-glycerol 3-phosphate. Second, the mitochondrial outer membrane enzyme glycerol-3-phosphate acyltransferase esterifies an acyl-group to the sn-1 position of sn-glycerol 3-phosphate to form 1-acyl-sn-glycerol 3-phosphate (lysophosphatidic acid or LPA). The next three steps are localized to the endoplasmic reticulum membrane. The enzyme 1-acyl-sn-glycerol-3-phosphate acyltransferase converts LPA into phosphatidic acid (1,2-diacyl-sn-glycerol 3-phosphate) by esterifying an acyl-group to the sn-2 position of the glycerol backbone. Next, magnesium-dependent phosphatidate phosphatase catalyzes the conversion of phosphatidic acid into diacylglycerol. Last, the enzyme diacylglycerol O-acyltransferase synthesizes triacylglycerol from diacylglycerol and a fatty acyl-CoA.

Proteins
Glycerol-3-phosphate dehydrogenase [NAD(+)], cytoplasmic (GPD1, Q5EA88); Dihydroxyacetone phosphate acyltransferase (GNPAT, A4IF87); Lipin 1 (LPIN1, E1BPE8); Diacylglycerol O-acyltransferase 1 (DGAT1, Q8MK44); 1-acyl-sn-glycerol-3-phosphate acyltransferase alpha (AGPAT1, Q95JH2)

Metabolites
Clupanodonoyl-CoA; Coenzyme A; DG(15:0/20:5(5Z,8Z,11Z,14Z,17Z)/0:0); Dihydroxyacetone phosphate; Eicosapentaenoyl-CoA; Glycerol 3-phosphate; Hydrogen Ion; LPA(15:0/0:0); NAD; NADH; PA(15:0/20:5(5Z,8Z,11Z,14Z,17Z)); Pentadecanoyl-CoA; Phosphate; TG(15:0/20:5(5Z,8Z,11Z,14Z,17Z)/22:5(7Z,10Z,13Z,16Z,19Z)); Water

Reactions and transport
1. NADH + Dihydroxyacetone phosphate + Hydrogen Ion => NAD + Glycerol 3-phosphate; enzyme: Glycerol-3-phosphate dehydrogenase [NAD(+)], cytoplasmic (GPD1)
2. Pentadecanoyl-CoA + Glycerol 3-phosphate => Coenzyme A + LPA(15:0/0:0); enzyme: Dihydroxyacetone phosphate acyltransferase (GNPAT)
3. Transport: LPA(15:0/0:0) [Mitochondrial Outer Membrane] => LPA(15:0/0:0) [Endoplasmic Reticulum Membrane]
4. Eicosapentaenoyl-CoA + LPA(15:0/0:0) => Coenzyme A + PA(15:0/20:5(5Z,8Z,11Z,14Z,17Z)); enzyme: 1-acyl-sn-glycerol-3-phosphate acyltransferase alpha (AGPAT1)
5. Water + PA(15:0/20:5(5Z,8Z,11Z,14Z,17Z)) => DG(15:0/20:5(5Z,8Z,11Z,14Z,17Z)/0:0) + Phosphate; enzyme: Lipin 1 (LPIN1)
6. Clupanodonoyl-CoA + DG(15:0/20:5(5Z,8Z,11Z,14Z,17Z)/0:0) => Coenzyme A + TG(15:0/20:5(5Z,8Z,11Z,14Z,17Z)/22:5(7Z,10Z,13Z,16Z,19Z)); enzyme: Diacylglycerol O-acyltransferase 1 (DGAT1)

Linked pathways
Glycolysis via Dihydroxyacetone phosphate

Pathway: De Novo Triacylglycerol Biosynthesis TG(15:0/20:5(5Z,8Z,11Z,14Z,17Z)/22:5(7Z,10Z,13Z,16Z,19Z)) (SMP0073822, PW074838)